Cardiolipin Biosynthesis CL(i-14:0/22:0/23:0/a-25:0) (PW345545)

Organism: Mus musculus
Category: Metabolic
Propagated by homology from PW255149

Summary:
Cardiolipin (CL) is an important component of the inner mitochondrial membrane where it constitutes about 20% of the total lipid composition. It is essential for the optimal function of numerous enzymes that are involved in mitochondrial energy metabolism (Wikipedia). Cardiolipin biosynthesis occurs mainly in the mitochondria, but there also exists an alternative synthesis route for CDP-diacylglycerol that takes place in the endoplasmic reticulum. This second route may supplement this pathway. All membrane-localized enzymes are coloured dark green in the image. First, dihydroxyacetone phosphate (or glycerone phosphate) from glycolysis is used by the cytosolic enzyme glycerol-3-phosphate dehydrogenase [NAD(+)] to synthesize sn-glycerol 3-phosphate. Second, the mitochondrial outer membrane enzyme glycerol-3-phosphate acyltransferase esterifies an acyl-group to the sn-1 position of sn-glycerol 3-phosphate to form 1-acyl-sn-glycerol 3-phosphate (lysophosphatidic acid or LPA). Third, the enzyme 1-acyl-sn-glycerol-3-phosphate acyltransferase converts LPA into phosphatidic acid (PA or 1,2-diacyl-sn-glycerol 3-phosphate) by esterifying an acyl-group to the sn-2 position of the glycerol backbone. PA is then transferred to the inner mitochondrial membrane to continue cardiolipin synthesis. Fourth, magnesium-dependent phosphatidate cytidylyltransferase catalyzes the conversion of PA into CDP-diacylglycerol. Fifth, CDP-diacylglycerol--glycerol-3-phosphate 3-phosphatidyltransferase synthesizes phosphatidylglycerophosphate (PGP). Sixth, phosphatidylglycerophosphatase and protein-tyrosine phosphatase dephosphorylates PGP to form phosphatidylglycerol (PG). Last, cardiolipin synthase catalyzes the synthesis of cardiolipin by transferring a phosphatidyl group from a second CDP-diacylglycerol to PG. It requires a divalent metal cation cofactor.

Proteins:
Glycerol-3-phosphate dehydrogenase [NAD(+)], cytoplasmic (Gpd1, P13707); Glycerol-3-phosphate dehydrogenase [NAD(+)], cytoplasmic (Gpd1, Q5DTS5); 1-Acyl-sn-glycerol-3-phosphate acyltransferase epsilon (Agpat5, Q9D1E8); 1-acyl-sn-glycerol-3-phosphate acyltransferase epsilon (Agpat5, Q8CGN6); Phosphatidate cytidylyltransferase 2 (Cds2, Q99L43); Phosphatidate cytidylyltransferase 2 (Cds2, Q6NSU1); CDP-diacylglycerol--glycerol-3-phosphate 3-phosphatidyltransferase, mitochondrial (Pgs1, Q8BHF7); CDP-diacylglycerol--glycerol-3-phosphate 3-phosphatidyltransferase, mitochondrial (Pgs1, Q8R4R7); Phosphatidylglycerophosphatase and protein-tyrosine phosphatase 1 (Ptpmt1, Q66GT5); Phosphatidylglycerophosphatase and protein-tyrosine phosphatase 1 (Ptpmt1, Q9D622); Glycerol-3-phosphate acyltransferase; Cardiolipin synthase

Genes in the diagram:
Gpam, Crls1

Metabolites:
Coenzyme A; Cytidine monophosphate; Cytidine triphosphate; Dihydroxyacetone phosphate; Docosanoyl-CoA; Glycerol 3-phosphate; Hydrogen Ion; Isotetradecanoyl-CoA; LysoPA(i-14:0/0:0); NAD; NADH; PG(16:0/16:0); Phosphate; Pyrophosphate; Water

Reactions among these elements:
1. Dihydroxyacetone phosphate + NADH => Glycerol 3-phosphate + NAD; catalyst: Glycerol-3-phosphate dehydrogenase [NAD(+)], cytoplasmic (Gpd1)
2. Isotetradecanoyl-CoA + Glycerol 3-phosphate => Coenzyme A + LysoPA(i-14:0/0:0); catalyst: Glycerol-3-phosphate acyltransferase